AGORA2 Staphylococcus aureus subsp aureus M876: Urea cycle
Organism: Staphylococcus aureus subsp aureus M876
7 reactions and 6 genes.

1. N-acetylglutamate synthase (ACGS), EC 2.3.1.1
   Acetyl-CoA + L-glutamate => N-acetyl-L-glutamate(2-) + CoA + H+  (cytosol)
   Genes: 585158.3.913_19_1.peg or 585158.3.913_19_1.peg

2. Acetylornithine deacetylase, reversible (ACODAr), EC 3.5.1.14, 3.5.1.16
   N(2)-acetyl-L-ornithine + H2O <=> Acetate + Ornithine  (cytosol)
   Genes: 585158.3.915.peg

3. ornithine carbamoyltransferase (OCBT), EC 2.1.3.3
   Carbamoyl phosphate + Ornithine <=> L-citrulline + H+ + phosphate  (cytosol)
   Genes: 585158.3.1613_21.peg or 585158.3.692_21.peg

4. Ornithine Decarboxylase (ORNDC), EC 4.1.1.17
   H+ + Ornithine => CO2 + Putrescine  (cytosol)

5. Spermidine Synthase (SPMS), EC 2.5.1.16
   S-Adenosylmethioninamine + Putrescine => 5-Methylthioadenosine + H+ + Spermidine  (cytosol)

6. N-acetyl-g-glutamyl-phosphate reductase (AGPR), EC 1.2.1.38
   2-acetamido-5-oxopentanoate + NADP+ + phosphate <=> N-acetyl-L-gamma-glutamyl phosphate(3-) + H+ + NADPH  (cytosol)
   Genes: 585158.3.912.peg

7. Arginase (ARGN), EC 3.5.3.1
   L-arginine + H2O => Ornithine + Urea  (cytosol)
   Genes: SAEG_RS17455